Paracoccus_MinimalMedia_exchanges (Riemer1818/cattlelyst_models_2021): Anthocyanin biosynthesis
Organism: Paracoccus denitrificans
6 reactions and 1 gene.
The model file names no subsystems; reactions are grouped by the subsystem or pathway that their identifiers have in BiGG, VMH, KEGG or MetaCyc, so a group may be only a fragment of its pathway.

1. hydroxycinnamoyl CoA anthocyanidin 3 5 diglucoside 5 O glucoside 6 O hydroxycinnamoyltransferase (rxn07670_c0), EC 2.3.1.153
   4-Coumaroyl-CoA + Pelargonin ⇌ CoA + Pelargonidin 3-O-beta-D-glucoside 5-O-(6-coumaroyl-beta-D-glucoside)  (cytosol_0)
   Genes: fig|266.10.peg.4164

2. hydroxycinnamoyl CoA anthocyanidin 3 5 diglucoside 5 O glucoside 6 O hydroxycinnamoyltransferase (rxn07721_c0), EC 2.3.1.153
   Caffeoyl-CoA + Cyanin ⇌ CoA + Cyanidin 3-glucoside 5-caffeoylglucoside  (cytosol_0)
   Genes: fig|266.10.peg.4164

3. hydroxycinnamoyl CoA anthocyanidin 3 5 diglucoside 5 O glucoside 6 O hydroxycinnamoyltransferase (rxn07734_c0), EC 2.3.1.153
   Caffeoyl-CoA + Delphin ⇌ CoA + Delphinidin 3-glucoside 5-caffoyl-glucoside  (cytosol_0)
   Genes: fig|266.10.peg.4164

4. hydroxycinnamoyl CoA anthocyanidin 3 5 diglucoside 5 O glucoside 6 O hydroxycinnamoyltransferase (rxn07673_c0), EC 2.3.1.153
   4-Coumaroyl-CoA + Delphin ⇌ CoA + Delphinidin 3-O-beta-D-glucoside 5-O-(6-coumaroyl-beta-D-glucoside)  (cytosol_0)
   Genes: fig|266.10.peg.4164

5. hydroxycinnamoyl CoA anthocyanidin 3 5 diglucoside 5 O glucoside 6 O hydroxycinnamoyltransferase (rxn07720_c0), EC 2.3.1.153
   Caffeoyl-CoA + Pelargonin ⇌ CoA + Pelargonidin 3-glucoside 5-caffeoylglucoside  (cytosol_0)
   Genes: fig|266.10.peg.4164

6. hydroxycinnamoyl CoA anthocyanidin 3 5 diglucoside 5 O glucoside 6 O hydroxycinnamoyltransferase (rxn07672_c0), EC 2.3.1.153
   4-Coumaroyl-CoA + Cyanin ⇌ CoA + Cyanidin 3-O-beta-D-glucoside 5-O-(6-coumaroyl-beta-D-glucoside)  (cytosol_0)
   Genes: fig|266.10.peg.4164